One subsystem of GCF_964247825.1 (pascalaldo/bigg_models_data), a genome-scale metabolic model of an organism or community that the file does not name: 5 reactions and 4 genes.
The model file names no subsystems; reactions are grouped by the subsystem or pathway that their identifiers have in BiGG, VMH, KEGG or MetaCyc, so a group may be only a fragment of its pathway.

1. PHNO
   H2O + NAD+ + Phosphonate <=> 3 H+ + NADH + Phosphate  (cytosol)
   Genes: CLOINNGCF_964247825_04045 or CLOINNGCF_964247825_04050 or CLOINNGCF_964247825_04060

2. PPPM
   3 H+ + Phosphoenolpyruvate <=> 3-Phosphonopyruvate  (cytosol)

3. P3PCL
   3-Phosphonopyruvate <=> Phosphonoacetaldehyde + CO2 + 2 H+  (cytosol)

4. PHHL2
   Phosphonoacetaldehyde + H2O + H+ + NAD+ => NADH + Phosphonoacetate  (cytosol)
   Genes: CLOINNGCF_964247825_06690

5. PHHL
   H2O + Phosphonoacetate <=> Acetate + 3 H+ + Phosphate  (cytosol)

Genes: CLOINNGCF_964247825_06690, CLOINNGCF_964247825_04045, CLOINNGCF_964247825_04050, CLOINNGCF_964247825_04060

Subsystem: Phosphonate and phosphate metabolism